Valine, leucine and isoleucine biosynthesis in Catabacter hongkongensis (metagenomic species pangenome msp_1397c)
Subsystem of Gut microbiome atlas model msp_1397c, a genome-scale metabolic model of Catabacter hongkongensis (metagenomic species pangenome msp_1397c). It holds 4 reactions.
The model file names no subsystems; reactions are grouped by the subsystem or pathway that their identifiers have in BiGG, VMH, KEGG or MetaCyc, so a group may be only a fragment of its pathway.

1. rxn00735, EC 1.1.1.85
   NADH + CO2 + 2-Oxobutyrate <=> NAD + D-erythro-3-Methylmalate  (cytosol)

2. 3-Carboxy-3-hydroxy-4-methylpentanoate 3-methyl-2-oxobutanoate-lyase (rxn00902), EC 2.3.3.13, 4.1.3.12
   H2O + Acetyl-CoA + 3-Methyl-2-oxobutanoate => CoA + H+ + 2-Isopropylmalate  (cytosol)

3. 3-Isopropylmalate:NAD+ oxidoreductase (rxn03062), EC 1.1.1.85
   NAD + 3-Isopropylmalate <=> NADH + H+ + 2-isopropyl-3-oxosuccinate  (cytosol)

4. 2-aceto-2-hydroxybutanoate synthase (rxn08043), EC 4.1.3.18
   Pyruvate + H+ + 2-Oxobutyrate => CO2 + 2-Aceto-2-hydroxybutanoate  (cytosol)